One subsystem of purine metabolism (elixir2026-project22/automatic_layout_following_our_rules), a genome-scale metabolic model of an organism or community that the file does not name: 3 reactions.

1. BR22743, EC 2.7.11.31, 3.5.4.17, 3.5.4.18, 3.5.4.3, 3.5.4.4, 3.5.4.6, 3.5.4.7
   H2O + AMP ⇌ IMP + NH3  (default)

2. BR22741, EC 3.5.4.15, 3.5.4.17, 3.5.4.18, 3.5.4.3, 3.5.4.31, 3.5.4.4, 3.5.4.6, 3.5.4.7
   H2O + adenosine ⇌ NH3 + Inosine  (default)

3. BS141041, EC 3.5.4.17, 3.5.4.18, 3.5.4.3, 3.5.4.4
   H2O + 2'-deoxyadenosine ⇌ NH3 + deoxyinosine  (default)

Subsystem: EC 3.5.4.17 adenosine-phosphate deaminase